One subsystem of AGORA2 Clostridium clostridioforme 2 1 49FAA, a genome-scale metabolic model of Clostridium clostridioforme 2 1 49FAA, version 2.01: 4 reactions and 5 genes.

- Adenine + 5-Phospho-alpha-D-ribose 1-diphosphate → AMP + Diphosphate in the cytosol. Adenine Phosphoribosyltransferase (EC 2.4.2.7, 2.4.2.8), encoded by HMPREF9467_RS12930 or WP_002586728.1.
- Guanine + 5-Phospho-alpha-D-ribose 1-diphosphate → GMP + Diphosphate in the cytosol. Guanine Phosphoribosyltransferase (EC 2.4.2.22, 2.4.2.7, 2.4.2.8), encoded by HMPREF9467_RS06745.
- Hypoxanthine + 5-Phospho-alpha-D-ribose 1-diphosphate → IMP + Diphosphate in the cytosol. Hypoxanthine Phosphoribosyltransferase (Hypoxanthine) (EC 2.4.2.8), encoded by HMPREF9467_RS06745.
- 5-Phospho-alpha-D-ribose 1-diphosphate + uracil → Diphosphate + UMP in the cytosol. uracil phosphoribosyltransferase (EC 2.4.2.9), encoded by (HMPREF9467_RS18285 or WP_002583308.1) and unknown gene.

Subsystem: Nucleotide salvage pathway